Pentose phosphate pathway - Psychrobacter sp. G
KEGG pathway pso00030
Organism: Psychrobacter sp. G (Prokaryotes > Bacteria > other Gammaproteobacteria > Psychrobacter)
Projected from a reference pathway through KEGG orthologs, so not all of it need apply to this organism.
Class: Metabolism > Carbohydrate metabolism

Pentose phosphate pathway, non-oxidative phase, fructose-6P => ribose-5P (module M00007, complete in this genome)
1) D-Fructose 6-phosphate + D-Glyceraldehyde 3-phosphate <=> D-Erythrose 4-phosphate + D-Xylulose 5-phosphate (R01067, EC 2.2.1.1). Catalysed by transketolase: PSYCG_10075.
2) D-Erythrose 4-phosphate + D-Fructose 6-phosphate <=> Sedoheptulose 7-phosphate + D-Glyceraldehyde 3-phosphate. Sedoheptulose 7-phosphate + D-Glyceraldehyde 3-phosphate <=> D-Erythrose 4-phosphate + D-Fructose 6-phosphate (R08575, EC 2.2.1.2). Catalysed by transaldolase: PSYCG_06305.
3) Sedoheptulose 7-phosphate + D-Glyceraldehyde 3-phosphate <=> D-Ribose 5-phosphate + D-Xylulose 5-phosphate (R01641, EC 2.2.1.1). Catalysed by transketolase: PSYCG_10075.
4) D-Xylulose 5-phosphate <=> D-Ribulose 5-phosphate. D-Ribulose 5-phosphate <=> D-Xylulose 5-phosphate (R01529, EC 5.1.3.1). Catalysed by ribulose-phosphate 3-epimerase: PSYCG_10825.
5) D-Ribulose 5-phosphate <=> D-Ribose 5-phosphate. D-Ribose 5-phosphate <=> D-Ribulose 5-phosphate (R01056, EC 5.3.1.6). Catalysed by ribose 5-phosphate isomerase A: PSYCG_07660.

Pentose phosphate pathway (Pentose phosphate cycle) (module M00004, partly present)
1) beta-D-Glucose 6-phosphate => D-Glucono-1,5-lactone 6-phosphate. Reaction R02736 or R10907. No gene is listed for this step.
2) D-Glucono-1,5-lactone 6-phosphate => 6-Phospho-D-gluconate. Reaction R02035. No gene is listed for this step.
3) 6-Phospho-D-gluconate => D-Ribulose 5-phosphate. Reaction R01528 or R10221. No gene is listed for this step.
4) D-Ribulose 5-phosphate <=> D-Xylulose 5-phosphate. Reaction R01529 (PSYCG_10825), as in step 4 of module M00007.
5) From the product of step 3: D-Ribulose 5-phosphate <=> D-Ribose 5-phosphate. Reaction R01056 (PSYCG_07660), as in step 5 of module M00007.
6) D-Ribose 5-phosphate + D-Xylulose 5-phosphate <=> Sedoheptulose 7-phosphate + D-Glyceraldehyde 3-phosphate. Reaction R01641 (PSYCG_10075), as in step 3 of module M00007.
7) Sedoheptulose 7-phosphate + D-Glyceraldehyde 3-phosphate <=> D-Erythrose 4-phosphate + D-Fructose 6-phosphate. Reaction R08575 (PSYCG_06305), as in step 2 of module M00007.
8) D-Erythrose 4-phosphate + D-Xylulose 5-phosphate <=> D-Fructose 6-phosphate + D-Glyceraldehyde 3-phosphate. Reaction R01067 (PSYCG_10075), as in step 1 of module M00007.
9) D-Fructose 6-phosphate <=> alpha-D-Glucose 6-phosphate. alpha-D-Glucose 6-phosphate <=> D-Fructose 6-phosphate (R13199, EC 5.3.1.9). Catalysed by glucose-6-phosphate isomerase: PSYCG_00795.
10) alpha-D-Glucose 6-phosphate <=> beta-D-Glucose 6-phosphate (R02739, EC 5.3.1.9). Catalysed by glucose-6-phosphate isomerase: PSYCG_00795.

Further reactions
  D-Fructose 1,6-bisphosphate <=> D-Glyceraldehyde 3-phosphate. D-Fructose 1,6-bisphosphate <=> Glycerone phosphate + D-Glyceraldehyde 3-phosphate (R01068, EC 4.1.2.13). Catalysed by fructose-bisphosphate aldolase, class I: PSYCG_00665; fructose-bisphosphate aldolase, class II: PSYCG_03710.
  D-Ribose 5-phosphate <=> 5-Phospho-alpha-D-ribose 1-diphosphate. ATP + D-Ribose 5-phosphate <=> AMP + 5-Phospho-alpha-D-ribose 1-diphosphate (R01049, EC 2.7.6.1). Catalysed by ribose-phosphate pyrophosphokinase: PSYCG_01145.
  D-Fructose 1,6-bisphosphate => D-Fructose 6-phosphate. D-Fructose 1,6-bisphosphate + H2O <=> D-Fructose 6-phosphate + Orthophosphate (R00762, EC 3.1.3.11). Catalysed by fructose-1,6-bisphosphatase I: PSYCG_02950.
  alpha-D-Glucose 6-phosphate <=> beta-D-Fructose 6-phosphate (R02740, EC 5.3.1.9). Catalysed by glucose-6-phosphate isomerase: PSYCG_00795.
  alpha-D-Ribose 1-phosphate <=> D-Ribose 5-phosphate (R01057, EC 5.4.2.2). Catalysed by phosphomannomutase / phosphoglucomutase: PSYCG_03185.
  D-Glucose => D-Glucono-1,5-lactone. D-Glucose + Ubiquinone <=> D-Glucono-1,5-lactone + Ubiquinol (R06620, EC 1.1.5.2). Catalysed by quinoprotein glucose dehydrogenase: PSYCG_06050.

Modules complete in this genome
  PRPP biosynthesis, ribose-5P => PRPP (M00005)
  Pentose phosphate pathway, non-oxidative phase, fructose-6P => ribose-5P (M00007)
